One subsystem of Genome-scale model of Yarrowia lipolytica W29 (yhong075-sketch/iyali26_gem), a genome-scale metabolic model of Yarrowia lipolytica: 4 reactions and 3 genes.

1. GDP-mannose antiport
   GDP-alpha-D-mannose [cytoplasm] + GMP [Golgi apparatus] -> GMP [cytoplasm] + GDP-alpha-D-mannose [Golgi apparatus]
   Genes: COBRAProtein767 [YALI1F28833g]
   MetaNetX MNXR144977

2. 1D-myo-inositol 1-phosphate transport
   1D-myo-inositol 1-phosphate [cytoplasm] <-> 1D-myo-inositol 1-phosphate [Golgi apparatus]
   MetaNetX MNXR101573

3. phosphatidylcholine transport
   phosphatidylcholine [Golgi apparatus] <-> phosphatidylcholine [cytoplasm]
   Genes: YALI1_E05004g [YALI1E05004g]
   MetaNetX MNXR156961

4. UDP-D-galactose transport
   UDP-D-galactose [cytoplasm] -> UDP-D-galactose [Golgi apparatus]
   Genes: COBRAProtein995 [YALI1E27113g]

Subsystem: Transport, golgi